iECIAI39_1322 (pascalaldo/bigg_models_data): Threonine and Lysine Metabolism
Organism: an organism or community that the file does not name
18 reactions and 18 genes.
The model file names no subsystems; reactions are grouped by the subsystem or pathway that their identifiers have in BiGG, VMH, KEGG or MetaCyc, so a group may be only a fragment of its pathway.

1. aspartate kinase (ASPK), EC 2.7.2.4
   L-Aspartate + ATP <-> 4-Phospho-L-aspartate + ADP  (cytosol)
   Genes: ECIAI39_0001 or ECIAI39_3054 or ECIAI39_4446

2. aspartate-semialdehyde dehydrogenase (ASAD), EC 1.2.1.11
   L-Aspartate 4-semialdehyde + NADP+ + Phosphate <-> 4-Phospho-L-aspartate + H+ + NADPH  (cytosol)
   Genes: ECIAI39_3914

3. L-allo-threonine dehydrogenase (ATHRDHr), EC 1.1.1.381
   L-Allo-threonine + NADP+ <-> L-2-Amino-3-oxobutanoate + H+ + NADPH  (cytosol)
   Genes: ECIAI39_1842

4. L-2-amino-3-oxobutanoate decarboxylation (spontaneous) (AOBUTDs), EC 1.1.1.381
   L-2-Amino-3-oxobutanoate + H+ -> Aminoacetone + CO2  (cytosol)
   Genes: none (spontaneous)

5. aminopropanol dehydrogenase reversible (APPLDHr), EC 1.1.1.75, 2.3.1.37
   Aminoacetone + H+ + NADH <-> 1-Aminopropan-2-ol + NAD+  (cytosol)
   Genes: ECIAI39_3043

6. homoserine dehydrogenase (NADPH) (HSDy), EC 1.1.1.3
   L-Homoserine + NADP+ <-> L-Aspartate 4-semialdehyde + H+ + NADPH  (cytosol)
   Genes: ECIAI39_3054 or ECIAI39_0001

7. dihydrodipicolinate synthase (DHDPS)
   L-Aspartate 4-semialdehyde + Pyruvate -> 2,3-Dihydrodipicolinate + 2 H2O + H+  (cytosol)
   Genes: ECIAI39_2617

8. dihydrodipicolinate reductase (NADPH) (DHDPRy), EC 1.3.1.26
   2,3-Dihydrodipicolinate + H+ + NADPH -> NADP+ + 2,3,4,5-Tetrahydrodipicolinate  (cytosol)
   Genes: ECIAI39_0032

9. tetrahydrodipicolinate succinylase (THDPS), EC 2.3.1.117
   H2O + Succinyl-CoA + 2,3,4,5-Tetrahydrodipicolinate -> CoA + N-Succinyl-2-L-amino-6-oxoheptanedioate  (cytosol)
   Genes: ECIAI39_0168

10. succinyldiaminopimelate transaminase (SDPTA), EC 2.6.1.17
   2-Oxoglutarate + N-Succinyl-LL-2,6-diaminoheptanedioate <-> L-Glutamate + N-Succinyl-2-L-amino-6-oxoheptanedioate  (cytosol)
   Genes: ECIAI39_3843

11. homoserine kinase (HSK), EC 2.7.1.39
   ATP + L-Homoserine -> ADP + H+ + O-Phospho-L-homoserine  (cytosol)
   Genes: ECIAI39_0002

12. threonine synthase (THRS), EC 4.2.3.1
   H2O + O-Phospho-L-homoserine -> Phosphate + L-Threonine  (cytosol)
   Genes: ECIAI39_0003

13. phospho-L-threonine phosphatase (periplasmic) (PTHRpp), EC 3.1.3
   H2O + L-Threonine O-3-phosphate -> Phosphate + L-Threonine  (periplasm)
   Genes: ECIAI39_4476

14. succinyl-diaminopimelate desuccinylase (SDPDS), EC 3.5.1.18
   H2O + N-Succinyl-LL-2,6-diaminoheptanedioate -> LL-2,6-Diaminoheptanedioate + Succinate  (cytosol)
   Genes: ECIAI39_2610

15. diaminopimelate epimerase (DAPE), EC 5.1.1.7
   LL-2,6-Diaminoheptanedioate <-> meso-2,6-Diaminoheptanedioate  (cytosol)
   Genes: ECIAI39_2978

16. diaminopimelate decarboxylase (DAPDC), EC 4.1.1.20
   meso-2,6-Diaminoheptanedioate + H+ -> CO2 + L-Lysine  (cytosol)
   Genes: ECIAI39_3258

17. lysine decarboxylase (LYSDC), EC 4.1.1.18
   H+ + L-Lysine -> 1,5-Diaminopentane + CO2  (cytosol)
   Genes: ECIAI39_0189

18. lysine 2,3-aminomutase (LYSAM), EC 5.4.3.2
   L-Lysine -> (3S)-3,6-Diaminohexanoate  (cytosol)
   Genes: ECIAI39_4611